# Starch and sucrose metabolism - Riemerella anatipestifer RA-CH-1
KEGG pathway rag00500
Organism: Riemerella anatipestifer RA-CH-1 (Prokaryotes > Bacteria > Bacteroidota > Riemerella)
The steps and any description are KEGG's general ones. This genome's genes are matched to them by orthology.
Class: Metabolism > Carbohydrate metabolism

Reactions
  ADP-glucose => Amylose. ADP-glucose + Amylose <=> ADP + Amylose (R02421, EC 2.4.1.21). Catalysed by starch synthase: B739_0225.
  D-Glucose 1-phosphate <=> D-Glucose 6-phosphate (R08639, EC 5.4.2.2). Catalysed by phosphoglucomutase: B739_1196.
  D-Glucose => D-Glucose 6-phosphate. ATP + D-Glucose <=> ADP + D-Glucose 6-phosphate (R00299, EC 2.7.1.2). Catalysed by glucokinase: B739_0320; glucokinase: B739_0535.
  D-Glucose 6-phosphate <=> D-Fructose 6-phosphate (R00771, EC 5.3.1.9). Catalysed by glucose-6-phosphate isomerase: B739_1120.
  Cellulose => Cellodextrin. Cellulose + H2O <=> Cellulose + Cellodextrin (R11307, EC 3.2.1.4). Catalysed by endoglucanase: B739_0043.
  Cellodextrin <=> Cellobiose (R11308, EC 3.2.1.4). Catalysed by endoglucanase: B739_0043.
  Starch => D-Glucose. Starch + H2O <=> D-Glucose + Starch (R01790, EC 3.2.1.3). Catalysed by glucan 1,4-alpha-glucosidase: B739_2091.
  Dextrin => D-Glucose. Dextrin + H2O <=> D-Glucose + Dextrin (R01791, EC 3.2.1.3). Catalysed by glucan 1,4-alpha-glucosidase: B739_2091.
  1,3-beta-D-Glucan => D-Glucose. 1,3-beta-D-Glucan + H2O <=> D-Glucose + 1,3-beta-D-Glucan (R00308, EC 3.2.1.58). Catalysed by glucan 1,3-beta-glucosidase: B739_0044.
